Nicotinate and nicotinamide metabolism in Lactobacillus gallinarum
Subsystem of Lactobacillus gallinarum strain An101 (Tjmoutinho/Lactobacillus), a genome-scale metabolic model of Lactobacillus gallinarum. It holds 9 reactions and 7 genes.
The model file names no subsystems; reactions are grouped by the subsystem or pathway that their identifiers have in BiGG, VMH, KEGG or MetaCyc, so a group may be only a fragment of its pathway.

- ATP + NAD <=> NADP + ADP + H+ in the cytosol. ATP:NAD+ 2'-phosphotransferase (EC 2.7.1.23), encoded by 52242_._8_._peg_._681.
- H2O + Nicotinate ribonucleotide => Phosphate + Nicotinate D-ribonucleoside in the cytosol. Nicotinate D-ribonucleotide phosphohydrolase (EC 3.1.3.5), encoded by 52242_._8_._peg_._501.
- H2O + Nicotinamide ribonucleotide => Phosphate + N-Ribosylnicotinamide in the cytosol. Nicotinamide ribonucleotide phosphohydrolase (EC 3.1.3.5), encoded by 52242_._8_._peg_._501.
- ATP + N-Ribosylnicotinamide <=> ADP + H+ + Nicotinamide ribonucleotide in the cytosol. ATP:N-ribosylnicotinamide 5'-phosphotransferase (EC 2.7.1.22), encoded by 52242_._8_._peg_._1816.
- ATP + Nicotinamide ribonucleotide <=> NAD + PPi in the cytosol. ATP:nicotinamide-nucleotide adenylyltransferase (EC 2.7.7.1, 2.7.7.18), encoded by 52242_._8_._peg_._2009.
- H+ + PRPP + Quinolinate => CO2 + PPi + Nicotinate ribonucleotide in the cytosol. Nicotinate-nucleotide:pyrophosphate phosphoribosyltransferase (carboxylating) (EC 2.4.2.19), encoded by 52242_._8_._peg_._1383.
- ATP + Nicotinate ribonucleotide <=> PPi + Deamido-NAD in the cytosol. ATP:nicotinamide-nucleotide adenylyltransferase (EC 2.7.7.1, 2.7.7.18), encoded by 52242_._8_._peg_._2009 or 52242_._8_._peg_._2009.
- ATP + NH3 + Deamido-NAD => NAD + PPi + AMP + 2 H+ in the cytosol. deamido-NAD+:ammonia ligase (AMP-forming) (EC 6.3.1.5, 6.3.5.1), encoded by 52242_._8_._peg_._96.
- PPi + Nicotinate ribonucleotide <=> PRPP + Niacin in the cytosol. Nicotinate D-ribonucleotide:diphosphate phosphoribosyltransferase (EC 2.4.2.11), encoded by 52242_._8_._peg_._97.

Genes: 52242_._8_._peg_._501, 52242_._8_._peg_._1383, 52242_._8_._peg_._2009, 52242_._8_._peg_._97, 52242_._8_._peg_._1816, 52242_._8_._peg_._681, 52242_._8_._peg_._96